Microbial metabolism in diverse environments - Halorussus gelatinilyticus (part 2 of 2)
KEGG pathway haxz01120
Organism: Halorussus gelatinilyticus (Prokaryotes > Archaea > Methanobacteriota > Halorussus)
Projected from a reference pathway through KEGG orthologs, so not all of it need apply to this organism.

## Further reactions
4-Phospho-L-aspartate <=> L-Aspartate 4-semialdehyde. L-Aspartate 4-semialdehyde + Orthophosphate + NADP+ <=> 4-Phospho-L-aspartate + NADPH + H+ (R02291, EC 1.2.1.11). Catalysed by aspartate-semialdehyde dehydrogenase: asd (M0R88_00390).
Oxaloacetate <=> Phosphoenolpyruvate. ATP + Oxaloacetate <=> ADP + Phosphoenolpyruvate + CO2 (R00341, EC 4.1.1.49). Catalysed by phosphoenolpyruvate carboxykinase (ATP): M0R88_14690.
(S)-Malate <=> Pyruvate + CO2. (S)-Malate + NADP+ <=> Pyruvate + CO2 + NADPH + H+ (R00216, EC 1.1.1.40). Catalysed by malate dehydrogenase (oxaloacetate-decarboxylating)(NADP+): M0R88_01740.
3'-Phosphoadenylyl sulfate <=> Sulfite. Thioredoxin + 3'-Phosphoadenylyl sulfate <=> Thioredoxin disulfide + Sulfite + Adenosine 3',5'-bisphosphate (R02021, EC 1.8.4.8). Catalysed by phosphoadenosine phosphosulfate reductase: M0R88_13140.
Nitrite <=> Nitric oxide. Nitric oxide + H2O + Ferricytochrome c <=> Nitrite + Ferrocytochrome c + H+ (R00783, EC 1.7.2.1). Catalysed by nitrite reductase (NO-forming): nirK (M0R88_04640).
Nitrite <=> Nitric oxide. Nitric oxide + H2O + Oxidized azurin <=> Nitrite + Reduced azurin + H+ (R00785, EC 1.7.2.1). Catalysed by nitrite reductase (NO-forming): nirK.
Nitrate <=> Nitrite. Nitrate + Hydroquinone <=> Nitrite + Quinone + H2O (R09497, EC 1.7.5.1). Catalysed by nitrate reductase / nitrite oxidoreductase, alpha subunit: M0R88_04680; nitrate reductase / nitrite oxidoreductase, beta subunit: M0R88_04685.
(Z)-But-2-ene-1,2,3-tricarboxylate <=> (2S,3R)-3-Hydroxybutane-1,2,3-tricarboxylate. (2S,3R)-3-Hydroxybutane-1,2,3-tricarboxylate <=> (Z)-But-2-ene-1,2,3-tricarboxylate + H2O (R04425, EC 4.2.1.99). Catalysed by aconitate hydratase A / 2-methylisocitrate dehydratase: M0R88_09005.
Nitric oxide <=> Nitrous oxide. 2 Nitric oxide + 2 Ferrocytochrome c + 2 H+ <=> Nitrous oxide + 2 Ferricytochrome c + H2O (R00294, EC 1.7.2.5). Catalysed by nitric oxide reductase subunit B: M0R88_04645.
Acetaldehyde <=> Acetate. Acetaldehyde + NAD+ + H2O <=> Acetate + NADH + H+ (R00710, EC 1.2.1.3). Catalysed by aldehyde dehydrogenase (NAD+): M0R88_00435, M0R88_07970, M0R88_16980.
Acetate <=> Acetyl-CoA. ATP + Acetate + CoA <=> ADP + Acetyl-CoA + Orthophosphate (R00229, EC 6.2.1.13). Catalysed by acetate---CoA ligase (ADP-forming): M0R88_14685.
Pyruvate <=> Phosphoenolpyruvate. ATP + Pyruvate <=> ADP + Phosphoenolpyruvate (R00200, EC 2.7.1.40). Catalysed by pyruvate kinase: pyk (M0R88_11135).
Phosphoenolpyruvate <=> Enolpyruvoyl-2-diphospho-5'-guanosine. Phosphoenolpyruvate + GTP <=> Enolpyruvoyl-2-diphospho-5'-guanosine + Diphosphate (R12646, EC 2.7.7.105). Catalysed by 2-phospho-L-lactate/phosphoenolpyruvate guanylyltransferase: cofC.
Enolpyruvoyl-2-diphospho-5'-guanosine + 7,8-Didemethyl-8-hydroxy-5-deazariboflavin <=> Dehydro coenzyme F420-0. Enolpyruvoyl-2-diphospho-5'-guanosine + 7,8-Didemethyl-8-hydroxy-5-deazariboflavin <=> GMP + Dehydro coenzyme F420-0 (R12648, EC 2.7.8.28). Catalysed by LPPG:FO 2-phospho-L-lactate transferase: cofD.
Pyruvate <=> Acetyl-CoA. Pyruvate + CoA + NAD+ <=> Acetyl-CoA + CO2 + NADH + H+ (R00209, EC 1.2.1.104). Catalysed by pyruvate dehydrogenase E1 component subunit alpha: M0R88_02465, pdhA (M0R88_06950), pdhA (M0R88_13385); pyruvate dehydrogenase E1 component subunit beta: M0R88_06955; dihydrolipoyl dehydrogenase: lpdA (M0R88_06975); pyruvate dehydrogenase E2 component (dihydrolipoyllysine-residue acetyltransferase): M0R88_06960.
(S)-3-Hydroxybutanoyl-CoA <=> Acetoacetyl-CoA. (S)-3-Hydroxybutanoyl-CoA + NADP+ <=> Acetoacetyl-CoA + NADPH + H+ (R01976, EC 1.1.1.157). Catalysed by 3-hydroxybutyryl-CoA dehydrogenase: M0R88_16855, M0R88_17490.
L-Glutamate <=> L-Glutamine. 2 L-Glutamate + 2 Oxidized ferredoxin <=> L-Glutamine + 2-Oxoglutarate + 2 Reduced ferredoxin + 2 H+ (R00021, EC 1.4.7.1). Catalysed by glutamate synthase (ferredoxin): gltB (M0R88_13050).
L-Glutamate <=> 2-Oxoglutarate. L-Glutamate + NAD+ + H2O <=> 2-Oxoglutarate + Ammonia + NADH + H+ (R00243, EC 1.4.1.3). Catalysed by glutamate dehydrogenase (NAD(P)+): M0R88_00710, M0R88_16940, M0R88_16945.
2-Oxoglutarate <=> Succinyl-CoA. 2-Oxoglutarate + CoA + NAD+ <=> Succinyl-CoA + CO2 + NADH + H+ (R08549, EC 1.2.1.105). Catalysed by dihydrolipoyl dehydrogenase: lpdA.
4-Aminobutanoate <=> Succinate semialdehyde. 4-Aminobutanoate + 2-Oxoglutarate <=> Succinate semialdehyde + L-Glutamate (R01648, EC 2.6.1.19). Catalysed by 4-aminobutyrate aminotransferase: M0R88_00490.
L-Glutamate <=> L-Glutamyl-tRNA(Glu). tRNA(Glu) + L-Glutamate + ATP <=> L-Glutamyl-tRNA(Glu) + Diphosphate + AMP (R05578, EC 6.1.1.17). Catalysed by glutamyl-tRNA synthetase: M0R88_16345.
L-Glutamyl-tRNA(Glu) <=> (S)-4-Amino-5-oxopentanoate. L-Glutamyl-tRNA(Glu) + NADPH + H+ <=> (S)-4-Amino-5-oxopentanoate + tRNA(Glu) + NADP+ (R04109, EC 1.2.1.70). Catalysed by glutamyl-tRNA reductase: hemA (M0R88_02030).
(S)-4-Amino-5-oxopentanoate <=> 5-Aminolevulinate. 5-Aminolevulinate <=> (S)-4-Amino-5-oxopentanoate (R02272, EC 5.4.3.8). Catalysed by glutamate-1-semialdehyde 2,1-aminomutase: M0R88_06540.
5-Aminolevulinate <=> Porphobilinogen. 2 5-Aminolevulinate <=> Porphobilinogen + 2 H2O (R00036, EC 4.2.1.24). Catalysed by porphobilinogen synthase: hemB (M0R88_06510).
Porphobilinogen <=> Hydroxymethylbilane. 4 Porphobilinogen + H2O <=> Hydroxymethylbilane + 4 Ammonia (R00084, EC 2.5.1.61). Catalysed by hydroxymethylbilane synthase: hemC (M0R88_06555).
Hydroxymethylbilane <=> Uroporphyrinogen III. Hydroxymethylbilane <=> Uroporphyrinogen III + H2O (R03165, EC 4.2.1.75). Catalysed by uroporphyrinogen-III synthase: M0R88_06560.
Uroporphyrinogen III <=> Precorrin 2. 2 S-Adenosyl-L-methionine + Uroporphyrinogen III <=> 2 S-Adenosyl-L-homocysteine + Precorrin 2 (R03194, EC 2.1.1.107). Catalysed by uroporphyrin-III C-methyltransferase: cobA (M0R88_05785).
3-Phospho-D-glycerate <=> 3-Phosphonooxypyruvate. 3-Phospho-D-glycerate + NAD+ <=> 3-Phosphonooxypyruvate + NADH + H+ (R01513, EC 1.1.1.95). Catalysed by D-3-phosphoglycerate dehydrogenase / 2-oxoglutarate reductase: serA (M0R88_06190).
D-Glyceraldehyde 3-phosphate <=> 3-Phospho-D-glycerate. D-Glyceraldehyde 3-phosphate + NADP+ + H2O <=> 3-Phospho-D-glycerate + NADPH + H+ (R01058, EC 1.2.1.90). Catalysed by glyceraldehyde-3-phosphate dehydrogenase [NAD(P)+]: M0R88_14805.
D-Glyceraldehyde 3-phosphate <=> 3-Phospho-D-glycerate. D-Glyceraldehyde 3-phosphate + NAD+ + H2O <=> 3-Phospho-D-glycerate + NADH + H+ (R10860, EC 1.2.1.90). Catalysed by glyceraldehyde-3-phosphate dehydrogenase [NAD(P)+]: M0R88_14805.
Glycerone phosphate <=> Methylglyoxal. Glycerone phosphate <=> Methylglyoxal + Orthophosphate (R01016, EC 4.2.3.3). Catalysed by methylglyoxal synthase: M0R88_18045.
D-Ribose 5-phosphate <=> 5-Phospho-alpha-D-ribose 1-diphosphate. ATP + D-Ribose 5-phosphate <=> AMP + 5-Phospho-alpha-D-ribose 1-diphosphate (R01049, EC 2.7.6.1). Catalysed by ribose-phosphate pyrophosphokinase: M0R88_07730.
Hydrogen sulfide + O-Acetyl-L-serine <=> Acetate + L-Cysteine. O-Acetyl-L-serine + Hydrogen sulfide <=> L-Cysteine + Acetate (R00897, EC 2.5.1.47). Catalysed by cysteine synthase: M0R88_17720.
L-Serine <=> 5,10-Methylenetetrahydromethanopterin. L-Serine + 5,6,7,8-Tetrahydromethanopterin <=> 5,10-Methylenetetrahydromethanopterin + Glycine + H2O (R09099, EC 2.1.2.1). Catalysed by glycine hydroxymethyltransferase: M0R88_00555.
2-Phospho-D-glycerate <=> 3-Phospho-D-glycerate (R01518, EC 5.4.2.12). Catalysed by 2,3-bisphosphoglycerate-independent phosphoglycerate mutase: gpmI (M0R88_02500).
alpha-D-Glucose 6-phosphate <=> beta-D-Fructose 6-phosphate (R02740, EC 5.3.1.9). Catalysed by glucose-6-phosphate isomerase: M0R88_04255.
L-Aspartate 4-semialdehyde <=> (2S,4S)-4-Hydroxy-2,3,4,5-tetrahydrodipicolinate. L-Aspartate 4-semialdehyde + Pyruvate <=> (2S,4S)-4-Hydroxy-2,3,4,5-tetrahydrodipicolinate + H2O (R10147, EC 4.3.3.7). Catalysed by 4-hydroxy-tetrahydrodipicolinate synthase: dapA (M0R88_12260).
3-Oxopimeloyl-CoA <=> Glutaryl-CoA. 3-Oxopimeloyl-CoA + CoA <=> Glutaryl-CoA + Acetyl-CoA (R05586, EC 2.3.1.16). Catalysed by acetyl-CoA acyltransferase: M0R88_04920.
Ammonia <=> L-Glutamine. ATP + L-Glutamate + Ammonia <=> ADP + Orthophosphate + L-Glutamine (R00253, EC 6.3.1.2). Catalysed by glutamine synthetase: glnA (M0R88_05135).
O-Succinyl-L-homoserine + Hydrogen sulfide <=> L-Homocysteine + Succinate (R01288, EC 2.5.1.48). Catalysed by cystathionine gamma-synthase: M0R88_16460.
Thiosulfate <=> Sulfite. Thiosulfate + Cyanide ion <=> Sulfite + Thiocyanate (R01931, EC 2.8.1.1). Catalysed by thiosulfate/3-mercaptopyruvate sulfurtransferase: M0R88_08095, M0R88_08100; thiosulfate sulfurtransferase: M0R88_15395.
UDP-glucose <=> UDP-glucuronate. UDP-glucose + H2O + 2 NAD+ <=> UDP-glucuronate + 2 NADH + 2 H+ (R00286, EC 1.1.1.22). Catalysed by UDPglucose 6-dehydrogenase: M0R88_17925.
O-Phospho-L-serine <=> L-Serine. O-Phospho-L-serine + H2O <=> L-Serine + Orthophosphate (R00582, EC 3.1.3.3). Catalysed by phosphoserine phosphatase: serB (M0R88_07805).
Ethanol <=> Acetaldehyde. Ethanol + NAD+ <=> Acetaldehyde + NADH + H+ (R00754, EC 1.1.1.1). Catalysed by alcohol dehydrogenase, propanol-preferring: M0R88_10230.
D-Fructose 1-phosphate <=> Glycerone phosphate. D-Fructose 1-phosphate <=> Glycerone phosphate + D-Glyceraldehyde (R02568, EC 4.1.2.13). Catalysed by fructose-bisphosphate aldolase, class I: M0R88_16870; fructose-bisphosphate aldolase / 2-amino-3,7-dideoxy-D-threo-hept-6-ulosonate synthase: M0R88_11525.
beta-D-Glucose <=> beta-D-Glucose 6-phosphate. ATP + beta-D-Glucose <=> ADP + beta-D-Glucose 6-phosphate (R01600, EC 2.7.1.2). Catalysed by glucokinase: M0R88_09595.
alpha-D-Glucose <=> alpha-D-Glucose 6-phosphate. ATP + alpha-D-Glucose <=> ADP + alpha-D-Glucose 6-phosphate (R01786, EC 2.7.1.2). Catalysed by glucokinase: M0R88_09595.
D-Glucose 1-phosphate <=> alpha-D-Glucose 6-phosphate (R00959, EC 5.4.2.2). Catalysed by phosphomannomutase / phosphoglucomutase: glmM (M0R88_07740).
Benzoyl phosphate <=> Benzoate. Benzoyl phosphate + H2O <=> Benzoate + Orthophosphate (R01421, EC 3.6.1.7). Catalysed by acylphosphatase: M0R88_00165.
Pyridoxine <=> Pyridoxal. Pyridoxine + NADP+ <=> Pyridoxal + NADPH + H+ (R01708, EC 1.1.1.65). Catalysed by pyridoxine 4-dehydrogenase: M0R88_09225.
L-Homoserine <=> O-Phospho-L-homoserine. ATP + L-Homoserine <=> ADP + O-Phospho-L-homoserine (R01771, EC 2.7.1.39). Catalysed by homoserine kinase: M0R88_02600.
O-Phospho-L-homoserine <=> L-Threonine. O-Phospho-L-homoserine + H2O <=> L-Threonine + Orthophosphate (R01466, EC 4.2.3.1). Catalysed by threonine synthase: M0R88_05015, thrC (M0R88_06160), M0R88_07140, M0R88_12705.
L-Threonine <=> Glycine. L-Threonine <=> Glycine + Acetaldehyde (R00751, EC 4.1.2.48). Catalysed by threonine aldolase: M0R88_06045.
L-Homoserine <=> L-Aspartate 4-semialdehyde. L-Homoserine + NAD+ <=> L-Aspartate 4-semialdehyde + NADH + H+ (R01773, EC 1.1.1.3). Catalysed by homoserine dehydrogenase: M0R88_09520.
L-Homoserine <=> L-Aspartate 4-semialdehyde. L-Homoserine + NADP+ <=> L-Aspartate 4-semialdehyde + NADPH + H+ (R01775, EC 1.1.1.3). Catalysed by homoserine dehydrogenase: M0R88_09520.
L-Homoserine <=> O-Succinyl-L-homoserine. Succinyl-CoA + L-Homoserine <=> CoA + O-Succinyl-L-homoserine (R01777, EC 2.3.1.46). Catalysed by homoserine O-acetyltransferase/O-succinyltransferase: metX (M0R88_08280).
N-Succinyl-LL-2,6-diaminoheptanedioate <=> LL-2,6-Diaminoheptanedioate. N-Succinyl-LL-2,6-diaminoheptanedioate + H2O <=> Succinate + LL-2,6-Diaminoheptanedioate (R02734, EC 3.5.1.18). Catalysed by succinyl-diaminopimelate desuccinylase: M0R88_03970, M0R88_12235.
LL-2,6-Diaminoheptanedioate <=> meso-2,6-Diaminoheptanedioate (R02735, EC 5.1.1.7). Catalysed by diaminopimelate epimerase: dapF (M0R88_12240).
meso-2,6-Diaminoheptanedioate <=> L-Lysine. meso-2,6-Diaminoheptanedioate <=> L-Lysine + CO2 (R00451, EC 4.1.1.20). Catalysed by diaminopimelate decarboxylase: lysA (M0R88_08430), lysA (M0R88_12245).
D-Fructose <=> D-Fructose 1-phosphate. Protein N(pi)-phospho-L-histidine + D-Fructose <=> Protein histidine + D-Fructose 1-phosphate (R03232, EC 2.7.1.202). Catalysed by fructose PTS system EIIA component: M0R88_03605; fructose PTS system EIIB component: M0R88_03590; fructose PTS system EIIBC or EIIC component: M0R88_03610.
7-Methyl-3-oxo-6-octenoyl-CoA <=> 5-Methylhex-4-enoyl-CoA + Acetyl-CoA. 7-Methyl-3-oxo-6-octenoyl-CoA + CoA <=> 5-Methylhex-4-enoyl-CoA + Acetyl-CoA (R08091, EC 2.3.1.16). Catalysed by acetyl-CoA acyltransferase: M0R88_04920.
5-Methyl-3-oxo-4-hexenoyl-CoA <=> 3-Methylcrotonyl-CoA. 5-Methyl-3-oxo-4-hexenoyl-CoA + CoA <=> 3-Methylcrotonyl-CoA + Acetyl-CoA (R08095, EC 2.3.1.16). Catalysed by acetyl-CoA acyltransferase: M0R88_04920.
4-Hydroxyphenylglyoxylate <=> 4-Hydroxybenzaldehyde. 4-Hydroxyphenylglyoxylate <=> 4-Hydroxybenzaldehyde + CO2 (R02672, EC 4.1.1.7). Catalysed by benzoylformate decarboxylase: M0R88_14465.
2,3,4,5-Tetrahydrodipicolinate <=> (2S,4S)-4-Hydroxy-2,3,4,5-tetrahydrodipicolinate. 2,3,4,5-Tetrahydrodipicolinate + NAD+ + H2O <=> (2S,4S)-4-Hydroxy-2,3,4,5-tetrahydrodipicolinate + NADH + H+ (R04198, EC 1.17.1.8). Catalysed by 4-hydroxy-tetrahydrodipicolinate reductase: dapB (M0R88_12255).
2,3,4,5-Tetrahydrodipicolinate <=> (2S,4S)-4-Hydroxy-2,3,4,5-tetrahydrodipicolinate. 2,3,4,5-Tetrahydrodipicolinate + NADP+ + H2O <=> (2S,4S)-4-Hydroxy-2,3,4,5-tetrahydrodipicolinate + NADPH + H+ (R04199, EC 1.17.1.8). Catalysed by 4-hydroxy-tetrahydrodipicolinate reductase: dapB.
2,3,4,5-Tetrahydrodipicolinate <=> N-Succinyl-2-L-amino-6-oxoheptanedioate. Succinyl-CoA + 2,3,4,5-Tetrahydrodipicolinate + H2O <=> CoA + N-Succinyl-2-L-amino-6-oxoheptanedioate (R04365, EC 2.3.1.117). Catalysed by 2,3,4,5-tetrahydropyridine-2,6-dicarboxylate N-succinyltransferase: M0R88_12250.
Chloroacetaldehyde <=> Chloroacetic acid. Chloroacetaldehyde + NAD+ + H2O <=> Chloroacetic acid + NADH + H+ (R05286, EC 1.2.1.3). Catalysed by aldehyde dehydrogenase (NAD+): M0R88_00435, M0R88_07970, M0R88_16980.
Chloroacetic acid <=> Glycolate. Chloroacetic acid + H2O <=> Glycolate + Hydrochloric acid (R05287, EC 3.8.1.2). Catalysed by 2-haloacid dehalogenase: M0R88_13930.
trans-3-Chloro-2-propene-1-ol <=> trans-3-Chloroallyl aldehyde. trans-3-Chloro-2-propene-1-ol + NAD+ <=> trans-3-Chloroallyl aldehyde + NADH + H+ (R05233, EC 1.1.1.1). Catalysed by alcohol dehydrogenase, propanol-preferring: M0R88_10230.
trans-3-Chloroallyl aldehyde <=> trans-3-Chloroacrylic acid. trans-3-Chloroallyl aldehyde + H2O <=> trans-3-Chloroacrylic acid + 2 H+ (R05237, EC 1.2.1.3). Catalysed by aldehyde dehydrogenase (NAD+): M0R88_00435, M0R88_07970, M0R88_16980.
cis-3-Chloro-2-propene-1-ol <=> cis-3-Chloroallyl aldehyde. cis-3-Chloro-2-propene-1-ol + NAD+ <=> cis-3-Chloroallyl aldehyde + NADH + H+ (R05234, EC 1.1.1.1). Catalysed by alcohol dehydrogenase, propanol-preferring: M0R88_10230.
cis-3-Chloroallyl aldehyde <=> cis-3-Chloroacrylic acid. cis-3-Chloroallyl aldehyde + H2O <=> cis-3-Chloroacrylic acid + 2 H+ (R05238, EC 1.2.1.3). Catalysed by aldehyde dehydrogenase (NAD+): M0R88_00435, M0R88_07970, M0R88_16980.
Benzoylacetyl-CoA <=> Benzoyl-CoA. Benzoylacetyl-CoA + CoA <=> Benzoyl-CoA + Acetyl-CoA (R05506, EC 2.3.1.16). Catalysed by acetyl-CoA acyltransferase: M0R88_04920.
1-Hydroxymethylnaphthalene <=> 1-Naphthaldehyde. 1-Hydroxymethylnaphthalene + NAD+ <=> 1-Naphthaldehyde + NADH + H+ (R06917, EC 1.1.1.1). Catalysed by alcohol dehydrogenase, propanol-preferring: M0R88_10230.
(2-Naphthyl)methanol <=> 2-Naphthaldehyde. (2-Naphthyl)methanol + NAD+ <=> 2-Naphthaldehyde + NADH + H+ (R06927, EC 1.1.1.1). Catalysed by alcohol dehydrogenase, propanol-preferring: M0R88_10230.
alpha-Oxo-benzeneacetic acid <=> Benzaldehyde. alpha-Oxo-benzeneacetic acid <=> Benzaldehyde + CO2 (R01764, EC 4.1.1.7). Catalysed by benzoylformate decarboxylase: M0R88_14465.
2,4-Diamino-6-nitrotoluene <=> 2,4-Diamino-6-hydroxylaminotoluene (R08034, EC 1.2.7.1). Catalysed by pyruvate ferredoxin oxidoreductase alpha subunit: M0R88_13510; pyruvate ferredoxin oxidoreductase beta subunit: M0R88_13505.
3,24-Dioxocholest-4-en-26-oyl-CoA <=> 3-Oxochol-4-en-24-oyl-CoA. 3,24-Dioxocholest-4-en-26-oyl-CoA + CoA <=> 3-Oxochol-4-en-24-oyl-CoA + Propanoyl-CoA (R13467, EC 2.3.1.16). Catalysed by acetyl-CoA acyltransferase: M0R88_04920.
3,22-Dioxochol-4-en-24-oyl-CoA <=> 3-Oxopregnene-20-carboxyl-CoA. 3,22-Dioxochol-4-en-24-oyl-CoA + CoA <=> 3-Oxopregnene-20-carboxyl-CoA + Acetyl-CoA (R13471, EC 2.3.1.16). Catalysed by acetyl-CoA acyltransferase: M0R88_04920.
3-[(3aS,4S,5R,7aS)-5-Hydroxy-7a-methyl-1-oxooctahydro-1H-inden-4-yl]-3-oxopropanoyl-CoA <=> (3aS,4S,5R,7aS)-5-Hydroxy-7a-methyl-1-oxooctahydro-1H-indene-4-carboxyl-CoA + Acetyl-CoA. 3-[(3aS,4S,5R,7aS)-5-Hydroxy-7a-methyl-1-oxooctahydro-1H-inden-4-yl]-3-oxopropanoyl-CoA + CoA <=> (3aS,4S,5R,7aS)-5-Hydroxy-7a-methyl-1-oxooctahydro-1H-indene-4-carboxyl-CoA + Acetyl-CoA (R13479, EC 2.3.1.16). Catalysed by acetyl-CoA acyltransferase: M0R88_04920.
9-Carboxy-6-methyl-3,7-dioxononanoyl-CoA <=> 7-Carboxy-4-methyl-5-oxoheptanoyl-CoA. 9-Carboxy-6-methyl-3,7-dioxononanoyl-CoA + CoA <=> 7-Carboxy-4-methyl-5-oxoheptanoyl-CoA + Acetyl-CoA (R13483, EC 2.3.1.16). Catalysed by acetyl-CoA acyltransferase: M0R88_04920.

## Other genes on the map
M0R88_13160: glucose 1-dehydrogenase [K22969; EC 1.1.1.47]
M0R88_03905: cupin domain-containing protein [K26933; EC 4.2.99.25]

## Modules complete in this genome
F420 biosynthesis, archaea (M00378)
CAM (Crassulacean acid metabolism), dark (M00168)

## Related pathways
Glycolysis / Gluconeogenesis; Citrate cycle (TCA cycle); Pentose phosphate pathway; Fructose and mannose metabolism; Ascorbate and aldarate metabolism; Purine metabolism; Glycine, serine and threonine metabolism; Lysine biosynthesis; Lysine degradation; Tyrosine metabolism; Phenylalanine metabolism; Benzoate degradation; Inositol phosphate metabolism; Pyruvate metabolism; Chloroalkane and chloroalkene degradation; Aminobenzoate degradation; Glyoxylate and dicarboxylate metabolism; Methane metabolism; Carbon fixation pathways in prokaryotes; Vitamin B6 metabolism; Nicotinate and nicotinamide metabolism; Pinene, camphor and geraniol degradation; Nitrogen metabolism; Sulfur metabolism
